SRR9206439.asm1 (Gibbons-Lab/2021_microbiome_course_data): Fructose and mannose metabolism
Organism: an organism or community that the file does not name
8 reactions and 12 genes.
The model file names no subsystems; reactions are grouped by the subsystem or pathway that their identifiers have in BiGG, VMH, KEGG or MetaCyc, so a group may be only a fragment of its pathway.

1. A6PAG
   ATP + D-Galactose => ADP + D-Galactose 6-phosphate + H+  (cytosol)
   Genes: k141_9_68

2. A6PAG2
   ATP + Beta D-Galactose => ADP + D-Galactose 6-phosphate + H+  (cytosol)
   Genes: k141_9_68

3. CD6P
   CTP + D-Fructose 6-phosphate => CDP + D-Fructose 1,6-bisphosphate + H+  (cytosol)
   Genes: k141_108_229

4. D Fructose 1 phosphate D glyceraldehyde 3 phosphate lyase, EC 4.1.2.13
   D-Fructose 1-phosphate <=> Dihydroxyacetone phosphate + D-Glyceraldehyde  (cytosol)
   Genes: k141_57_28

5. ID6P
   D-Fructose 6-phosphate + ITP => D-Fructose 1,6-bisphosphate + H+ + IDP  (cytosol)
   Genes: k141_108_229

6. Mannose 1 phosphate guanylyltransferase, EC 2.7.7.13
   GTP + H+ + D-Mannose 1-phosphate => GDP-D-mannose + Diphosphate  (cytosol)
   Genes: k141_106_10 or k141_106_23 or k141_46_8 or k141_74_11 or k141_92_22

7. D sorbitol dehydrogenase  D fructose producing, EC 1.1.1.14, 1.1.1.15
   NAD+ + D-Sorbitol => D-Fructose + H+ + NADH  (cytosol)
   Genes: k141_112_34 or k141_37_6 or k141_48_190 or k141_78_82

8. UTP:D-fructose-6-phosphate 1-phosphotransferase EC:2.7.1.11
   D-Fructose 6-phosphate + UTP => D-Fructose 1,6-bisphosphate + H+ + UDP  (cytosol)
   Genes: k141_108_229